Porphyrin metabolism - Acinetobacter sp. NyZ410
KEGG pathway acny00860
Organism: Acinetobacter sp. NyZ410 (Prokaryotes > Bacteria > other Gammaproteobacteria > Acinetobacter)
Derived from the reference map by orthology, which does not show that the pathway is active here.
Only part of this genome's gene assignments is listed here.
Class: Metabolism > Metabolism of cofactors and vitamins

Heme biosynthesis, plants and bacteria, glutamate => heme (module M00121, partly present):
1. L-Glutamate => L-Glutamyl-tRNA(Glu). tRNA(Glu) + L-Glutamate + ATP <=> L-Glutamyl-tRNA(Glu) + Diphosphate + AMP (R05578, EC 6.1.1.17). Catalysed by glutamyl-tRNA synthetase: gltX (MTO68_21505).
2. L-Glutamyl-tRNA(Glu) => (S)-4-Amino-5-oxopentanoate. L-Glutamyl-tRNA(Glu) + NADPH + H+ <=> (S)-4-Amino-5-oxopentanoate + tRNA(Glu) + NADP+ (R04109, EC 1.2.1.70). Catalysed by glutamyl-tRNA reductase: hemA (MTO68_05250).
3. (S)-4-Amino-5-oxopentanoate => 5-Aminolevulinate. Reaction R02272.
4. 5-Aminolevulinate => Porphobilinogen. 2 5-Aminolevulinate <=> Porphobilinogen + 2 H2O (R00036, EC 4.2.1.24). Catalysed by porphobilinogen synthase: hemB (MTO68_04375).
5. Porphobilinogen => Hydroxymethylbilane. Reaction R00084.
6. Hydroxymethylbilane => Uroporphyrinogen III. Reaction R03165.
7. Uroporphyrinogen III => Coproporphyrinogen III. Uroporphyrinogen III <=> Coproporphyrinogen III + 4 CO2 (R03197, EC 4.1.1.37). Catalysed by uroporphyrinogen decarboxylase: hemE (MTO68_15560).
8. Coproporphyrinogen III => Protoporphyrinogen IX. Coproporphyrinogen III + Oxygen <=> Protoporphyrinogen IX + 2 CO2 + 2 H2O (R03220, EC 1.3.3.3). Catalysed by coproporphyrinogen III oxidase: hemF (MTO68_20930).
9. Protoporphyrinogen IX => Protoporphyrin. Reaction R03222 or R09489 or R12605.
10. Protoporphyrin => Heme. Reaction R00310.

Further reactions:
- Uroporphyrinogen I => Coproporphyrinogen I. Uroporphyrinogen I <=> Coproporphyrinogen I + 4 CO2 (R04972, EC 4.1.1.37). Catalysed by uroporphyrinogen decarboxylase: hemE.
- Fe2+ => Fe3+. Oxygen + 4 Fe2+ + 4 H+ <=> 4 Fe3+ + 2 H2O (R00078, EC 1.16.3.1). Catalysed by bacterioferritin: bfr (MTO68_01685), bfr (MTO68_19650).
- Heme => Heme O. Heme + H2O + trans,trans-Farnesyl diphosphate <=> Heme O + Diphosphate (R07411, EC 2.5.1.141). Catalysed by heme o synthase: cyoE (MTO68_14325).
